One subsystem of AGORA2 Salmonella enterica subsp enterica serovar Newport str Levine 1, a genome-scale metabolic model of Salmonella enterica subsp enterica serovar Newport str Levine 1, version 2.01: 34 reactions and 37 genes.

- 2 isobutyryl-CoA(4-) + O2 → 2 2-Methylprop-2-enoyl-CoA + 2 Water in the cytosol. acyl-CoA dehydrogenase (Isobutiryl-CoA) (EC 1.3.8.1), encoded by SEENLE01_RS18925.
- Flavin adenine dinucleotide oxidized + isobutyryl-CoA(4-) ⇌ 2-Methylprop-2-enoyl-CoA + Flavin adenine dinucleotide reduced in the cytosol. 2-Methylpropanoyl-coa[c]:(acceptor) 2,3-oxidoreductase (EC 1.3.8.1, 1.3.8.7, 1.3.99.12), encoded by SEENLE01_RS15755.
- L-leucine ⇌ (3R)-beta-Leucine in the cytosol. (2S)-alpha-Leucine 2,3-aminomutase, encoded by SEENLE01_RS07755.
- (R)-2,3-Dihydroxy-3-methylbutanoate → 3-methyl-2-oxobutanoate + Water in the cytosol. dihydroxy-acid dehydratase (2,3-dihydroxy-3-methylbutanoate) (EC 4.2.1.9), encoded by 930778.3.4020.peg or 930778.3.4364.peg.
- 3-Carboxy-3-hydroxy-4-methylpentanoate + Coenzyme A + proton ⇌ 3-methyl-2-oxobutanoate + Acetyl-CoA + Water in the cytosol. 3-methyl-2-oxobutanoate synthase (EC 2.3.3.13, 4.1.3.12), encoded by 930778.3.2400.peg.
- 2-Oxoglutarate + L-valine ⇌ 3-methyl-2-oxobutanoate + L-glutamate in the cytosol. Valine Transaminase (EC 2.6.1.42, 2.6.1.6), encoded by 930778.3.4019_18.peg.
- Pyruvate + L-valine ⇌ 3-methyl-2-oxobutanoate + L-alanine in the cytosol. Valine-pyruvate aminotransferase, reversible (EC 2.6.1.66), encoded by 930778.3.4509.peg.
- 2-Oxoglutarate + L-isoleucine ⇌ 3-methyl-2-oxopentanoate + L-glutamate in the cytosol. Isoleucine Transaminase (EC 2.6.1.42), encoded by 930778.3.4019_18.peg.
- 3-methyl-2-oxopentanoate + Coenzyme A + Nicotinamide adenine dinucleotide → 2-methylbutanoyl-CoA(4-) + Carbon dioxide + Nicotinamide adenine dinucleotide - reduced in the cytosol. 2-oxoisovalerate dehydrogenase (acylating; 3-methyl-2-oxopentanoate) (EC 1.2.1.25), no gene assigned.
- 2-methylbutanoyl-CoA(4-) + Flavin adenine dinucleotide oxidized ⇌ 2-methylcrotonoyl-CoA(4-) + Flavin adenine dinucleotide reduced in the cytosol. (S)-2-methylbutanoyl-coa[c]:acceptor 2,3-oxidoreductase (EC 1.3.8.1, 1.3.8.7, 1.3.99.12), encoded by SEENLE01_RS15755.
- 2 2-methylbutanoyl-CoA(4-) + O2 → 2 2-methylcrotonoyl-CoA(4-) + 2 Water in the cytosol. (S)-2-methylbutanoyl-CoA:oxygen 2,3-oxidoreductase (EC 1.3.8.1), encoded by SEENLE01_RS18925.
- 2-Oxoglutarate + L-leucine ⇌ 4-methyl-2-oxopentanoate + L-glutamate in the cytosol. Leucine Transaminase (EC 2.6.1.42, 2.6.1.6, 2.6.1.67), encoded by 930778.3.4019_18.peg.
- 4-methyl-2-oxopentanoate + Coenzyme A + Nicotinamide adenine dinucleotide ⇌ Carbon dioxide + Isovaleryl-CoA + Nicotinamide adenine dinucleotide - reduced in the cytosol. 2-oxoisovalerate dehydrogenase (acylating; 4-methyl-2-oxopentaoate) (EC 1.2.1.25), no gene assigned.
- 3-hydroxy-2-methylpropanoate + Nicotinamide adenine dinucleotide → 2-methyl-3-oxopropanoate + proton + Nicotinamide adenine dinucleotide - reduced in the cytosol. 3 hydroxyisobutyrate dehydrogenase (EC 1.1.1.31), encoded by SEENLE01_RS07355 or SEENLE01_RS23820.
- D-erythro-3-Methylmalate + Nicotinamide adenine dinucleotide → 2-Oxobutanoate + Carbon dioxide + Nicotinamide adenine dinucleotide - reduced in the cytosol. (2R,3S)-3-methylmalate:NAD+ oxidoreductase, encoded by 930778.3.2399.peg.
- 2-Oxobutanoate + Hydroxy ethyl Thiamin diphosphate ⇌ (S)-2-Aceto-2-hydroxybutanoate + Thiamine diphosphate in the cytosol. (S)-2-Aceto-2-hydroxybutanoate pyruvate-lyase (carboxylating) (EC 2.2.1.6), encoded by 930778.3.2402_6.peg or 930778.3.2403_7.peg or 930778.3.3695_7.peg or 930778.3.3696_6.peg or 930778.3.4017_6.peg or 930778.3.4018_7.peg.
- (S)-2-Aceto-2-hydroxybutanoate ⇌ (R)-3-Hydroxy-3-methyl-2-oxopentanoate in the cytosol. (S)-2-Aceto-2-hydroxybutanoate isomerase (EC 1.1.1.86, 5.4.99.3), encoded by (SEENLE01_RS24185 or WP_000024946.1) or (SEENLE01_RS24185 or WP_000024946.1).
- (R)-2,3-Dihydroxy-3-methylpentanoate + Nicotinamide adenine dinucleotide phosphate ⇌ (R)-3-Hydroxy-3-methyl-2-oxopentanoate + proton + Nicotinamide adenine dinucleotide phosphate - reduced in the cytosol. (R)-2,3-Dihydroxy-3-methylpentanoate:NADP+ oxidoreductase (EC 1.1.1.86), encoded by (SEENLE01_RS24185 or WP_000024946.1) or (WP_000024946.1 or SEENLE01_RS24185).
- (S)-2-Aceto-2-hydroxybutanoate + proton + Nicotinamide adenine dinucleotide phosphate - reduced ⇌ (R)-2,3-Dihydroxy-3-methylpentanoate + Nicotinamide adenine dinucleotide phosphate in the cytosol. ketol-acid reductoisomerase (2-Acetolactate) (EC 1.1.1.86), encoded by 930778.3.4025.peg.
- (R)-2,3-Dihydroxy-3-methylpentanoate → 3-methyl-2-oxopentanoate + Water in the cytosol. Dihydroxy-acid dehydratase (2,3-dihydroxy-3-methylpentanoate) (EC 4.2.1.9), encoded by 930778.3.4020.peg or 930778.3.4364.peg.
- proton + Pyruvate + Thiamine diphosphate → Carbon dioxide + Hydroxy ethyl Thiamin diphosphate in the cytosol. pyruvatethiamin diphosphate acetaldehydetransferase (EC 2.2.1.6), encoded by SEENLE01_RS07255 or ((SEENLE01_RS24225 or SEENLE01_RS20010 or SEENLE01_RS00230) and (WP_001563086.1 or SEENLE01_RS24220 or SEENLE01_RS20005 or SEENLE01_RS00235)) or SEENLE01_RS19815 or WP_000168439.1 or SEENLE01_RS07255.
- (S)-2-Acetolactate + Thiamine diphosphate ⇌ Hydroxy ethyl Thiamin diphosphate + Pyruvate in the cytosol. 2-Acetolactate pyruvate-lyase (carboxylating) (EC 2.2.1.6), encoded by 930778.3.2402_6.peg or 930778.3.2403_7.peg or 930778.3.3695_7.peg or 930778.3.3696_6.peg or 930778.3.4017_6.peg or 930778.3.4018_7.peg.
- proton + 2 Pyruvate → (S)-2-Acetolactate + Carbon dioxide in the cytosol. acetolactate synthase (EC 2.2.1.6), encoded by WP_000168439.1.
- (S)-2-Acetolactate ⇌ 2-Oxo-3-hydroxyisovalerate in the cytosol. (S)-2-Acetolactate isomerase (EC 5.4.99.3, 1.1.1.86), encoded by 930778.3.4025.peg.
- (R)-2,3-Dihydroxy-3-methylbutanoate + Nicotinamide adenine dinucleotide phosphate ⇌ 2-Oxo-3-hydroxyisovalerate + proton + Nicotinamide adenine dinucleotide phosphate - reduced in the cytosol. ketol-acid reductoisomerase (2,3-dihydroxy-3-methylbutanoate) (EC 1.1.1.86), encoded by 930778.3.4025.peg.
- (R)-2,3-Dihydroxy-3-methylbutanoate + Nicotinamide adenine dinucleotide phosphate ⇌ (S)-2-Acetolactate + proton + Nicotinamide adenine dinucleotide phosphate - reduced in the cytosol. ketol-acid reductoisomerase (2,3-dihydroxy-3-methylbutanoate) (EC 1.1.1.86), encoded by 930778.3.4025.peg.
- S-Acetyldihydrolipoamide + Thiamine diphosphate → Hydroxy ethyl Thiamin diphosphate + lipoamide in the cytosol. Lipoamide synthase (EC 1.2.4.1), encoded by SEENLE01_RS19815.
- 3-Carboxy-2-hydroxy-4-methylpentanoate + Nicotinamide adenine dinucleotide ⇌ 3-Carboxy-4-methyl-2-oxopentanoate + proton + Nicotinamide adenine dinucleotide - reduced in the cytosol. 3-isopropylmalate dehydrogenase (EC 1.1.1.85), encoded by 930778.3.2399.peg.
- 3-Carboxy-4-methyl-2-oxopentanoate + proton → 4-methyl-2-oxopentanoate + Carbon dioxide in the cytosol. 2-Oxo-4-methyl-3-carboxypentanoate decarboxylation (EC 1.1.1.85), no gene assigned.
- 3-Carboxy-2-hydroxy-4-methylpentanoate ⇌ 2-Isopropylmaleate + Water in the cytosol. 3-isopropylmalate dehydratase (EC 4.2.1.33), encoded by 930778.3.2397_16.peg or 930778.3.2398_15.peg or 930778.3.2798_16.peg or 930778.3.2799_15.peg.
- 2-Isopropylmaleate + Water ⇌ 3-Carboxy-3-hydroxy-4-methylpentanoate in the cytosol. 2-isopropylmalate hydratase (EC 4.2.1.33), encoded by 930778.3.2397_16.peg or 930778.3.2398_15.peg or 930778.3.2798_16.peg or 930778.3.2799_15.peg.
- 2-methylacetoacetyl-CoA(4-) + Coenzyme A → Acetyl-CoA + Propanoyl-CoA in the cytosol. 2-Methylacetyl-CoA thiolase (EC 2.3.1.16), encoded by SEENLE01_RS23825 or SEENLE01_RS07350.
- L-erythro-3-Methylmalyl-CoA ⇌ Water + proton + Mesaconyl-CoA in the cytosol. (2R,3S)-2-methylmalyl-CoA hydro-lyase (2-methylfumaryl-CoA-forming), encoded by SEENLE01_RS07355 or SEENLE01_RS23820.
- Coenzyme A + Nicotinamide adenine dinucleotide + Propanal → proton + Nicotinamide adenine dinucleotide - reduced + Propanoyl-CoA in the cytosol. methylmalonate-semialdehyde dehydrogenase (propanol) (EC 1.2.1.27), encoded by SEENLE01_RS09135.

Genes: SEENLE01_RS24185, WP_000024946.1, SEENLE01_RS15755, 930778.3.2400.peg, 930778.3.2402_6.peg, 930778.3.2403_7.peg, 930778.3.3695_7.peg, 930778.3.3696_6.peg, 930778.3.4017_6.peg, 930778.3.4018_7.peg, WP_000168439.1, SEENLE01_RS07255, SEENLE01_RS24225, SEENLE01_RS20010, SEENLE01_RS00230, WP_001563086.1, SEENLE01_RS24220, SEENLE01_RS20005, SEENLE01_RS00235, SEENLE01_RS19815, SEENLE01_RS18925, 930778.3.4025.peg, SEENLE01_RS07755, 930778.3.4020.peg, 930778.3.4364.peg, SEENLE01_RS07355, SEENLE01_RS23820, 930778.3.4019_18.peg, 930778.3.2399.peg, 930778.3.2397_16.peg, 930778.3.2398_15.peg, 930778.3.2798_16.peg, 930778.3.2799_15.peg, SEENLE01_RS23825, SEENLE01_RS07350, SEENLE01_RS09135, 930778.3.4509.peg

Subsystem: Valine, leucine, and isoleucine metabolism